Purine catabolism in Enterococcus faecalis B4163
Subsystem of AGORA2 Enterococcus faecalis B4163, a genome-scale metabolic model of Enterococcus faecalis B4163, version 2.01. It holds 12 reactions and 12 genes.

1. 5aizc decarboxylase, EC 4.1.1.21
   5-amino-1-(5-phospho-D-ribosyl)imidazole-4-carboxylate + H+ → 5-amino-1-(5-phospho-D-ribosyl)imidazole + CO2  (cytosol)
   Genes: ((SQA_RS16165 or SQA_RS13655) and SQA_RS13660) or (SQA_RS16165 or SQA_RS13655) or SQA_RS13660
   MetaNetX MNXR81638

2. Adenosine Deaminase, EC 3.5.4.4
   Adenosine + H2O + H+ → Inosine + Ammonium  (cytosol)
   Genes: SQA_RS06535
   Rhea 24411; KEGG R01560; MetaNetX MNXR95432

3. Purine-Nucleoside Phosphorylase (Inosine), EC 2.4.2.1, 2.4.2.15
   Inosine + phosphate ⇌ Hypoxanthine + alpha-D-Ribose 1-phosphate  (cytosol)
   Genes: SQA_RS06595 or SQA_RS06600
   Rhea 27649; KEGG R01863; MetaNetX MNXR103347

4. Purine-Nucleoside Phosphorylase (Deoxyinosine), EC 2.4.2.1, 2.4.2.4
   Deoxyinosine + phosphate ⇌ 2-Deoxy-D-ribose 1-phosphate + Hypoxanthine  (cytosol)
   Genes: SQA_RS06595 or SQA_RS06600
   Rhea 27753; KEGG R02748; MetaNetX MNXR103348

5. Purine-Nucleoside Phosphorylase (Deoxyadenosine), EC 2.4.2.1
   2-deoxyadenosine + phosphate ⇌ 2-Deoxy-D-ribose 1-phosphate + Adenine  (cytosol)
   Genes: SQA_RS06595 or SQA_RS06600
   Rhea 27745; KEGG R02557; MetaNetX MNXR103344

6. Purine-Nucleoside Phosphorylase (Deoxyguanosine), EC 2.4.2.1, 2.4.2.4
   Deoxyguanosine + phosphate ⇌ 2-Deoxy-D-ribose 1-phosphate + Guanine  (cytosol)
   Genes: SQA_RS06595 or SQA_RS06600
   Rhea 27741; KEGG R01969; MetaNetX MNXR103346

7. Purine-Nucleoside Phosphorylase (Guanosine), EC 2.4.2.1, 2.4.2.15
   Guanosine + phosphate ⇌ Guanine + alpha-D-Ribose 1-phosphate  (cytosol)
   Genes: SQA_RS06600 or SQA_RS06595
   Rhea 13236; KEGG R02147; MetaNetX MNXR103345

8. adenosine hydrolase, EC 3.2.2.8
   Adenosine + H2O → Adenine + D-ribose  (cytosol)
   Genes: SQA_RS14280
   MetaNetX MNXR68287

9. allantoinase, EC 3.5.2.5
   Allantoin + H2O → allantoate + H+  (cytosol)
   Genes: SQA_RS04370
   MetaNetX MNXR81659

10. 5-Nucleotidase (IMP), EC 3.1.3.5, 3.1.3.99
   H2O + IMP → Inosine + phosphate  (cytosol)
   Genes: SQA_RS06215
   Rhea 27721; KEGG R01126; MetaNetX MNXR102030

11. xanthine phosphoribosyltransferase, EC 2.4.2.22, 2.4.2.8
   5-Phospho-alpha-D-ribose 1-diphosphate + Xanthine → Diphosphate + Xanthosine 5-phosphate  (cytosol)
   Genes: SQA_RS06955 or SQA_RS16180
   KEGG R02142; MetaNetX MNXR105243

12. Xanthine:NAD+ Oxidoreductase, EC 1.17.1.4
   H2O + NAD+ + Xanthine → H+ + NADH + Urate  (cytosol)
   Genes: SQA_RS16975 and SQA_RS16975 and unknown gene
   MetaNetX MNXR5348

Genes: SQA_RS16165, SQA_RS13655, SQA_RS13660, SQA_RS06535, SQA_RS14280, SQA_RS04370, SQA_RS06215, SQA_RS06595, SQA_RS06600, SQA_RS06955, SQA_RS16180, SQA_RS16975